Staphylococcus_haemolyticus (RamanLab/Metabolic-Modelling-of-the-ISS-Microbiome): Terpenoid backbone biosynthesis
Organism: Staphylococcus haemolyticus
9 reactions and 9 genes.
The model file names no subsystems; reactions are grouped by the subsystem or pathway that their identifiers have in BiGG, VMH, KEGG or MetaCyc, so a group may be only a fragment of its pathway.

reaction | equation | compartment | EC | gene rule | PMID
rxn01501_c0: (R)-Mevalonate:NADP+ oxidoreductase (CoA acylating) | HMG-CoA + 2 H+ + 2 NADPH → 2 NADP + CoA + Mevalonic acid | cytosol | 1.1.1.34 | - | -
rxn01607_c0: ATP:(R)-mevalonate 5-phosphotransferase | ATP + Mevalonic acid ⇌ ADP + H+ + 5-phosphomevalonate | cytosol | 2.7.1.36 | AV904_RS01475 | -
rxn02322_c0: ATP:(R)-5-phosphomevalonate phosphotransferase | ATP + H+ + 5-phosphomevalonate ⇌ ADP + 5-diphosphomevalonate | cytosol | 2.7.4.2 | AV904_RS01485 | -
rxn00829_c0: ATP:(R)-5-diphosphomevalonate carboxy-lyase (adding ATP; isopentenyl-diphosphate-forming) | ATP + 5-diphosphomevalonate → ADP + Phosphate + CO2 + Isopentenyldiphosphate | cytosol | 4.1.1.33 | AV904_RS01480 | -
rxn01486_c0: trans,trans-Farnesyl-diphosphate:isopentenyl-diphosphate farnesyltranstransferase | Isopentenyldiphosphate + Farnesyldiphosphate → PPi + H+ + Geranylgeranyl diphosphate | cytosol | 2.5.1.29 | AV904_RS05425 or AV904_RS05435 | -
rxn00830_c0: Isopentenyl-diphosphate delta3-delta2-isomerase | Isopentenyldiphosphate ⇌ DMAPP | cytosol | 5.3.3.2 | AV904_RS11500 or AV904_RS09165 | -
rxn01213_c0: Dimethylallyl-diphosphate:isopentenyl-diphosphate | Isopentenyldiphosphate + DMAPP → PPi + H+ + Geranyldiphosphate | cytosol | 2.5.1.1 | AV904_RS05650 | -
rxn01466_c0: Geranyl-diphosphate:isopentenyl-diphosphate geranyltrans-transferase | Isopentenyldiphosphate + Geranyldiphosphate → PPi + H+ + Farnesyldiphosphate | cytosol | 2.5.1.10 | AV904_RS05650 | -
rxn09345_c0: Undecaprenyl diphosphate synthase | 8 Isopentenyldiphosphate + Farnesyldiphosphate ⇌ 8 PPi + 8 H+ + Bactoprenyl diphosphate | cytosol | 2.5.1.31 | AV904_RS04435 | -

Genes: AV904_RS05425, AV904_RS05435, AV904_RS11500, AV904_RS09165, AV904_RS01480, AV904_RS01475, AV904_RS05650, AV904_RS01485, AV904_RS04435